Cardiolipin Biosynthesis CL(22:6(4Z,7Z,10Z,13Z,16Z,19Z)/14:0/18:0/18:4(6Z,9Z,12Z,15Z)) (SMP0673874)

Organism: Rattus norvegicus
Category: Metabolite Pathway / Metabolic
Propagated by homology from S

Summary
Cardiolipin (CL) is an important component of the inner mitochondrial membrane where it constitutes about 20% of the total lipid composition. It is essential for the optimal function of numerous enzymes that are involved in mitochondrial energy metabolism (Wikipedia). Cardiolipin biosynthesis occurs mainly in the mitochondria, but there also exists an alternative synthesis route for CDP-diacylglycerol that takes place in the endoplasmic reticulum. This second route may supplement this pathway. All membrane-localized enzymes are coloured dark green in the image. First, dihydroxyacetone phosphate (or glycerone phosphate) from glycolysis is used by the cytosolic enzyme glycerol-3-phosphate dehydrogenase [NAD(+)] to synthesize sn-glycerol 3-phosphate. Second, the mitochondrial outer membrane enzyme glycerol-3-phosphate acyltransferase esterifies an acyl-group to the sn-1 position of sn-glycerol 3-phosphate to form 1-acyl-sn-glycerol 3-phosphate (lysophosphatidic acid or LPA). Third, the enzyme 1-acyl-sn-glycerol-3-phosphate acyltransferase converts LPA into phosphatidic acid (PA or 1,2-diacyl-sn-glycerol 3-phosphate) by esterifying an acyl-group to the sn-2 position of the glycerol backbone. PA is then transferred to the inner mitochondrial membrane to continue cardiolipin synthesis. Fourth, magnesium-dependent phosphatidate cytidylyltransferase catalyzes the conversion of PA into CDP-diacylglycerol. Fifth, CDP-diacylglycerol--glycerol-3-phosphate 3-phosphatidyltransferase synthesizes phosphatidylglycerophosphate (PGP). Sixth, phosphatidylglycerophosphatase and protein-tyrosine phosphatase dephosphorylates PGP to form phosphatidylglycerol (PG). Last, cardiolipin synthase catalyzes the synthesis of cardiolipin by transferring a phosphatidyl group from a second CDP-diacylglycerol to PG. It requires a divalent metal cation cofactor.

References
PMID 15057822, PMID 22673903, PMID 15489334, PMID 15632090